One subsystem of 1496.3070.PATRIC.KEGGprot.bhi (csbl/cdifficile_diet_interactions), a genome-scale metabolic model of an organism or community that the file does not name: 22 reactions and 15 genes.
The model file names no subsystems; reactions are grouped by the subsystem or pathway that their identifiers have in BiGG, VMH, KEGG or MetaCyc, so a group may be only a fragment of its pathway.
The model names genes by KEGG entries, such as cdf:CD630_01280. These are probably homologs, not this organism's own genes.

1. Fatty-Acid Synthase, EC 2.3.1.85, 2.3.1.86, 4.2.1.58
   (R)-3-Hydroxyoctanoyl-[acyl-carrier protein] ⇌ (2E)-Octenoyl-[acp] + H2O  (cytosol)
   Genes: cdf:CD630_01280

2. Trans Oct-2-Enoyl-[Acp] Reductase, EC 1.3.1.9, 2.3.1.86
   NAD + Octanoyl-ACP ⇌ NADH + H+ + (2E)-Octenoyl-[acp]  (cytosol)
   Genes: cdf:CD630_11800

3. Fatty-Acid Synthase, EC 2.3.1.85, 2.3.1.86, 4.2.1.58
   D-3-Hydroxyhexanoyl-[acp] ⇌ (2E)-Hexenoyl-[acp] + H2O  (cytosol)
   Genes: cdf:CD630_01280

4. Trans Hex-2-Enoyl-[Acp]-Reductase, EC 1.3.1.9, 2.3.1.86
   Hexanoyl-ACP + NAD ⇌ NADH + H+ + (2E)-Hexenoyl-[acp]  (cytosol)
   Genes: cdf:CD630_11800

5. Fatty-Acid Synthase, EC 2.3.1.85, 2.3.1.86, 4.2.1.58
   (R)-3-Hydroxydecanoyl-[acyl-carrier protein] ⇌ (2E)-Decenoyl-[acp] + H2O + H+  (cytosol)
   Genes: cdf:CD630_01280

6. Crotonoyl-[Acyl-Carrier-Protein] Hydratase, EC 4.2.1.58
   (R)-3-Hydroxybutanoyl-[acyl-carrier protein] ⇌ But-2-enoyl-[acyl-carrier protein] + H2O  (cytosol)
   Genes: cdf:CD630_01280

7. Fatty-Acid Synthase, EC 2.3.1.85, 2.3.1.86, 4.2.1.58
   D-3-Hydroxydodecanoyl-[acp] ⇌ (2E)-Dodecenoyl-[acp] + H2O  (cytosol)
   Genes: cdf:CD630_01280

8. Trans Dodec-2-Enoyl-[Acp] Reductase, EC 1.3.1.9, 2.3.1.86
   Dodecanoyl-ACP + NAD ⇌ NADH + 2 H+ + (2E)-Dodecenoyl-[acp]  (cytosol)
   Genes: cdf:CD630_11800

9. Fatty-Acid Synthase, EC 2.3.1.85, 2.3.1.86, 4.2.1.59
   HMA ⇌ (2E)-Tetradecenoyl-[acp] + H2O  (cytosol)
   Genes: cdf:CD630_01280

10. Fatty-Acid Synthase, EC 2.3.1.85, 2.3.1.86, 4.2.1.61
   R-3-hydroxypalmitoyl-acyl-carrierprotein- + 2 H+ ⇌ (2E)-Hexadecenoyl-[acp] + H2O  (cytosol)
   Genes: cdf:CD630_01280

11. Acyl-Coenzyme A Ligase, EC 6.2.1.3
   ATP + CoA + Palmitate → PPi + AMP + H+ + Palmitoyl-CoA  (cytosol)
   Genes: csr:Cspa_c50310 or ipo:Ilyop_2170 or cdy:F3K33_18190 or bgm:CAL15_20670

12. ACCOACr, EC 6.4.1.2
   ATP + Acetyl-CoA + H2CO3 → Malonyl-CoA + ADP + Phosphate + H+  (cytosol)
   Genes: cdf:CD630_19380 or cdf:CD630_19390 or cdf:CD630_19360 or cdf:CD630_19370

13. 3-Oxo-Dodecanoyl-[Acyl-Carrier Protein] Reductase, EC 1.1.1.100, 2.3.1.85, 2.3.1.86
   NADP + D-3-Hydroxydodecanoyl-[acp] ⇌ 3-oxododecanoyl-acp + NADPH  (cytosol)
   Genes: cdf:CD630_25770 or dwd:DSCW_59070 or bhy:BHWA1_00910 or cdf:CD630_11820

14. 3-oxo-dodecanoyl-[acyl-carrier protein] synthase, EC 2.3.1.179, 2.3.1.180, 2.3.1.41
   Decanoyl-ACP + Malonyl-acyl-carrierprotein- ⇌ CO2 + 3-oxododecanoyl-acp + ACP  (cytosol)
   Genes: cdf:CD630_11840

15. 3-oxo-hexanoyl-[acyl-carrier protein] synthase, EC 2.3.1.179, 2.3.1.180, 2.3.1.41
   Butyryl-ACP + Malonyl-acyl-carrierprotein- ⇌ CO2 + 3-Oxohexanoyl-[acp] + ACP  (cytosol)
   Genes: cdf:CD630_11840

16. 3-Hydroxyhexanoyl-[Acyl-Carrier Protein] Reductase, EC 1.1.1.100, 2.3.1.85, 2.3.1.86
   NADP + D-3-Hydroxyhexanoyl-[acp] ⇌ 3-Oxohexanoyl-[acp] + NADPH  (cytosol)
   Genes: cdf:CD630_25770 or dwd:DSCW_59070 or bhy:BHWA1_00910 or cdf:CD630_11820

17. 3-oxo-decanoyl-[acyl-carrier protein] synthase, EC 2.3.1.179, 2.3.1.180, 2.3.1.41
   Octanoyl-ACP + Malonyl-acyl-carrierprotein- ⇌ 3-oxodecanoyl-acp + CO2 + ACP  (cytosol)
   Genes: cdf:CD630_11840

18. Beta-Ketoacyl-Acp Synthetase, EC 2.3.1.179, 2.3.1.180, 2.3.1.41
   Dodecanoyl-ACP + Malonyl-acyl-carrierprotein- ⇌ CO2 + 3-oxotetradecanoyl-acp + ACP  (cytosol)
   Genes: cdf:CD630_11840

19. 3-Oxo-Meristoyl-[Acyl-Carrier Protein] Reductase, EC 1.1.1.100, 2.3.1.85, 2.3.1.86
   NADP + HMA ⇌ 3-oxotetradecanoyl-acp + NADPH  (cytosol)
   Genes: cdf:CD630_25770 or dwd:DSCW_59070 or bhy:BHWA1_00910 or cdf:CD630_11820

20. 3-oxo-octanoyl-[acyl-carrier protein] synthase, EC 2.3.1.179, 2.3.1.180, 2.3.1.41
   H+ + Hexanoyl-ACP + Malonyl-acyl-carrierprotein- ⇌ 3-oxooctanoyl-acp + CO2 + ACP  (cytosol)
   Genes: cdf:CD630_11840

21. Acetoacetyl-[Acyl-Carrier Protein] Synthase, EC 2.3.1.179, 2.3.1.180, 2.3.1.41
   Acetyl-ACP + Malonyl-acyl-carrierprotein- ⇌ Acetoacetyl-ACP + CO2 + ACP  (cytosol)
   Genes: cdf:CD630_11840

22. 3-Oxoacyl-[Acyl-Carrier-Protein] Synthase Homolog, EC 2.3.1.-, 2.3.1.179, 2.3.1.41
   hexadecanoyl-acp + H+ + Malonyl-acyl-carrierprotein- ⇌ 3-Oxostearoyl-[acp] + CO2 + ACP  (cytosol)
   Genes: cdf:CD630_11840

Genes: cdf:CD630_01280, cdf:CD630_11800, csr:Cspa_c50310, ipo:Ilyop_2170, cdy:F3K33_18190, bgm:CAL15_20670, cdf:CD630_19380, cdf:CD630_19390, cdf:CD630_19360, cdf:CD630_19370, cdf:CD630_25770, dwd:DSCW_59070, bhy:BHWA1_00910, cdf:CD630_11820, cdf:CD630_11840

Subsystem: Fatty acid biosynthesis